One subsystem of Path2Models BMID000000142219, a genome-scale metabolic model of Bifidobacterium thermophilum RBL67: 5 reactions and 7 genes.
The model assigns no subsystems; reactions are grouped by the KEGG pathway of their KEGG reaction, so a group may be only a fragment of its pathway. Arrows are two-way because the pipeline did not curate directions.

1. R03898, EC 4.2.1.35
   H2O + citraconate(2-) <-> D-erythro-3-methylmalate(2-)  (intracellular)
   Genes: D805_0264 or D805_0265
   KEGG R03898

2. (2R,3S)-3-methylmalate:NAD+ oxidoreductase, EC 1.1.1.85, 1.1.1.n5
   NADH(2-) + CO(2) + 2-oxobutanoate <-> D-erythro-3-methylmalate(2-) + NAD(+)  (intracellular)
   Genes: D805_0426
   KEGG R00994

3. (R)-2-Methylmalate hydro-lyase, EC 4.2.1.35
   H2O + citraconate(2-) <-> D-citramalate(2-)  (intracellular)
   Genes: D805_0264 or D805_0265
   KEGG R03896

4. pyruvate:pyruvate acetaldehydetransferase (decarboxylating), EC 2.2.1.6, 4.1.3.18
   H(+) + 2 pyruvate <-> CO(2) + 2-acetyllactate  (intracellular)
   Genes: D805_0307 or D805_0308
   KEGG R00006, R00226

5. Itaconate:CoA ligase (ADP-forming), EC 6.2.1.5
   CoA + itaconate(2-) + ATP <-> itaconyl-CoA(5-) + ADP + phosphate  (intracellular)
   Genes: D805_1049 or D805_1050
   KEGG R02404

Genes: D805_0264, D805_0265, D805_0426, D805_0307, D805_0308, D805_1049, D805_1050

Subsystem: C5-Branched dibasic acid metabolism